ABC transporters - Synechocystis sp. PCC 6803 PCC-P
KEGG pathway syq02010
Organism: Synechocystis sp. PCC 6803 PCC-P (Prokaryotes > Bacteria > Cyanobacteriota > Synechocystis)
The steps and any description are KEGG's general ones. This genome's genes are matched to them by orthology.
Class: Environmental Information Processing > Membrane transport

The ATP-binding cassette (ABC) transporters form one of the largest known protein families, and are widespread in bacteria, archaea, and eukaryotes. They couple ATP hydrolysis to active transport of a wide variety of substrates such as ions, sugars, lipids, sterols, peptides, proteins, and drugs. The structure of a prokaryotic ABC transporter usually consists of three components; typically two integral membrane proteins each having six transmembrane segments, two peripheral proteins that bind and hydrolyze ATP, and a periplasmic (or lipoprotein) substrate-binding protein. Many of the genes for the three components form operons as in fact observed in many bacterial and archaeal genomes. On the other hand, in a typical eukaryotic ABC transporter, the membrane spanning protein and the ATP-binding protein are fused, forming a multi-domain protein with the membrane-spanning domain (MSD) and the nucleotide-binding domain (NBD).

Interactions and regulation (reference wiring, genes placed by orthology):
  Key: -> activation, -| inhibition, => induced expression, =| repressed expression, --- binding, -+- dissociation, ..> indirect effect, -/- lost interaction, ... state change.
  Sulfate/Thiosulfate is linked to the complex of cysA + cysW + cysT (relation type not given)
  Orthophosphate is linked to the complex of pstB + pstA + pstC + pstS/sll0540/sphX (relation type not given)
  HCO3- is linked to the complex of nrtD + nrtC + cmpB + cmpA (relation type not given)
  Nitrate/Nitrite/Cyanate is linked to the complex of nrtD + nrtC + nrtB + nrtA (relation type not given)
  Lipopolysaccharide is linked to the complex of rfbB/kpsT + sll0574/slr0977/kpsM (relation type not given)
  Fe3+ is linked to the complex of sll0240/sll1878 + sll0238/hitB + slr0513/sll0237/sufA (relation type not given)
  Molybdate is linked to the complex of sll0739 + modA (relation type not given)
  L-Arginine/L-Lysine/L-Histidine is linked to the complex of slr1735 + glnHP (relation type not given)
  Lipopolysaccharide is linked to the complex of slr0251 + sll0496/slr0882 (relation type not given)
  Maltose/Maltodextrin is linked to malK/ggtA (relation type not given)
  Galactose oligosaccharide/Cyclomaltodextrin/Maltodextrin is linked to malK/ggtA (relation type not given)
  Melibiose/Raffinose/Isomaltotriose is linked to malK/ggtA (relation type not given)
  Mannitol/D-Sorbitol is linked to malK/ggtA (relation type not given)
  Glycine/L-Alanine/L-Glutamine is linked to the complex of livF + natA + natD + sll0146 + natB (relation type not given)
  Urea is linked to the complex of urtE + livG + slr1201 + livH + amiC (relation type not given)
  Sucrose/Maltose/alpha,alpha-Trehalose is linked to the complex of slr0529 + malK/ggtA + slr0531 + slr0530 (relation type not given)
  Cellobiose is linked to malK/ggtA (relation type not given)
  Chitobiose is linked to the complex of lacG + lacF + srrA (relation type not given)
  alpha-1,5-L-Arabinobiose/alpha-1,5-L-Arabinotriose/alpha-1,5-L-Arabinotetraose is linked to malK/ggtA (relation type not given)
  Chitobiose is linked to malK/ggtA (relation type not given)
  Phospholipid is linked to the complex of sll1041/sll1001 + slr1344/slr1045 + ycf22 (relation type not given)
  Manganese is linked to the complex of mntA + mntB + mntC (relation type not given)
  D-Glucose/D-Mannose is linked to malK/ggtA (relation type not given)
  Zinc cation is linked to the complex of slr2044 + slr2045 + zntC (relation type not given)
  Cobalt ion is linked to the complex of sll0384 + cbiM + sll0385 (relation type not given)
  Nickel is linked to the complex of sll0384 + cbiM + sll0385 (relation type not given)
  Biotin is linked to bioY (relation type not given)
  Biotin is linked to the complex of slr1978 + sll1623 + bioY + slr0354 (relation type not given)

Genes:
  sbpA (SYNPCCP_2945): sulfate binding protein SbpA [K23163]
  cysT (SYNPCCP_2947): sulfate transport system permease protein [K02046]
  cysW (SYNPCCP_2948): sulfate transport system permease protein [K02047]
  cysA (SYNPCCP_2949): sulfate transport system permease protein [K02045; EC 7.3.2.3]
  nrtA (SYNPCCP_0917): nitrate transport 45kD protein [K15576]
  nrtB (SYNPCCP_0916): nitrate transport protein subunit NrtB [K15577]
  nrtC (SYNPCCP_0915): nitrate transport protein subunit NrtC [K15578; EC 7.3.2.4]
  nrtD (SYNPCCP_0914): nitrate transport protein subunit NrtD [K15579]
  cmpA (SYNPCCP_2838): bicarbonate transporter [K11950]
  cmpB (SYNPCCP_2839): unknown protein [K11951]
  nrtC (SYNPCCP_2841): nitrate transport protein subunit NrtC [K11952; EC 7.3.2.-]
  nrtD (SYNPCCP_2842): nitrate transport protein subunit NrtD [K11953; EC 7.3.2.-]
  modA (SYNPCCP_2812): molybdate-binding periplasmic protein [K02020]
  sll0739 (SYNPCCP_2811): ABC transporter [K02017, K02018; EC 7.3.2.5]
  slr0513 (SYNPCCP_2627): periplasmic iron-binding protein [K02012]
  sll0237 (SYNPCCP_1387): hypothetical protein [K02012]
  sufA (SYNPCCP_0266): iron transport protein [K02012]
  sll0238 (SYNPCCP_1386): hypothetical protein [K02011]
  hitB (SYNPCCP_2064): iron utilization protein [K02011]
  sll0240 (SYNPCCP_1385): ABC transporter [K02010; EC 7.2.2.7]
  sll1878 (SYNPCCP_1637): ABC transporter [K02010; EC 7.2.2.7]
  malK (SYNPCCP_0933): cytoplasmic membrane protein for maltose uptake [K10112; EC 7.5.2.-]
  ggtA (SYNPCCP_3033): ATP-binding subunit of an ABC-type osmolyte transporter [K10112; EC 7.5.2.-]
  slr0529 (SYNPCCP_2852): hypothetical protein [K10232]
  slr0530 (SYNPCCP_2853): membrane bound sugar transport protein [K10233]
  slr0531 (SYNPCCP_2854): membrane bound sugar transport protein [K10234]
  srrA (SYNPCCP_0780): periplasmic sugar-binding protein of ABC transporter [K17244]
  lacF (SYNPCCP_0808): lactose transport system permease protein LacF [K17245]
  lacG (SYNPCCP_1336): lactose transport system permease protein LacG [K17246]
  ycf22 (SYNPCCP_0473): hypothetical protein [K02067]
  ycf22 (SYNPCCP_2174): hypothetical protein [K02067]
  slr1344 (SYNPCCP_1585): hypothetical protein [K02066]
  slr1045 (SYNPCCP_0453): hypothetical protein [K02066]
  sll1041 (SYNPCCP_0173): ABC transporter [K02065]
  sll1001 (SYNPCCP_0474): ABC transporter [K02065]
  pstS (SYNPCCP_1260): periplasmic phosphate binding protein [K02040]
  sll0540 (SYNPCCP_2540): hypothetical protein [K02040]
  pstS (SYNPCCP_2376): phosphate-binding periplasmic protein precursor [K02040]
  sphX (SYNPCCP_2377): SphX protein precursor [K02040]
  pstC (SYNPCCP_1261): phosphate transport system permease protein PstC [K02037]
  pstC (SYNPCCP_2375): phosphate transport system permease protein PstC [K02037]
  pstA (SYNPCCP_2374): phosphate transport system permease protein PstA [K02038]
  pstA (SYNPCCP_1262): phosphate transport system permease protein PstA [K02038]
  pstB (SYNPCCP_2372): phosphate transport ATP-binding protein PstB [K02036; EC 7.3.2.1]
  pstB (SYNPCCP_2373): phosphate transport ATP-binding protein PstB [K02036; EC 7.3.2.1]
  pstB (SYNPCCP_1263): phosphate transport ATP-binding protein PstB [K02036; EC 7.3.2.1]
  glnHP (SYNPCCP_1009): ABC-type transporter protein [K17062]
  slr1735 (SYNPCCP_1192): ABC transporter [K17063; EC 7.4.2.1]
  natB (SYNPCCP_2511): periplasmic binding protein of ABC transporter for natural amino acids [K11954]
  sll0146 (SYNPCCP_1983): high-affinity branched-chain amino acid transport protein BraE [K11955]
  natD (SYNPCCP_1837): neutral amino acid transport system permease protein NatD [K11956]
  natA (SYNPCCP_2337): conserved component of ABC transporter for natural amino acids [K11957]
  livF (SYNPCCP_1118): high-affinity branched-chain amino acid transport ATP-binding protein BraG [K11958]
  amiC (SYNPCCP_1914): negative aliphatic amidase regulator [K11959]
  livH (SYNPCCP_0806): urea transport system permease protein [K11960]
  slr1201 (SYNPCCP_0807): hypothetical protein [K11961]
  livG (SYNPCCP_2160): high-affinity branched-chain amino acid transport ATP-binding protein [K11962]
  urtE (SYNPCCP_2433): urea transport system ATP-binding protein [K11963]
  mntC (SYNPCCP_1342): Mn transporter subunit [K11601]
  mntB (SYNPCCP_1340): Mn transporter subunit [K11602]
  mntA (SYNPCCP_1341): Mn transporter subunit [K11603; EC 7.2.2.5]
  zntC (SYNPCCP_0535): zinc transport system substrate-binding protein [K09815]
  slr2045 (SYNPCCP_0537): hypothetical protein [K09816]
  slr2044 (SYNPCCP_0536): ABC transporter [K09817; EC 7.2.2.20]
  cbiM (SYNPCCP_2419): cobalamin biosynthesis protein M [K02007]
  sll0384 (SYNPCCP_2418): hypothetical protein [K02008]
  sll0385 (SYNPCCP_2417): ABC transporter [K02006]
  sll0382 (SYNPCCP_2420): hypothetical protein [K16915]
  bioY (SYNPCCP_1004): BioY protein [K03523]
  slr1978 (SYNPCCP_1639): hypothetical protein [K16785]
  sll1623 (SYNPCCP_1196): ABC transporter [K16786; EC 7.-.-.-]
  slr0354 (SYNPCCP_2201): ABC transporter [K16787; EC 7.-.-.-]
  sll0574 (SYNPCCP_3143): probable lipopolysaccharide ABC transporter permease protein [K09690]
  slr0977 (SYNPCCP_0320): ABC transporter [K09690]
  kpsM (SYNPCCP_1465): probable polysaccharide ABC transporter permease protein [K09690]
  rfbB (SYNPCCP_0324): ABC transporter [K09691; EC 7.5.2.14]
  kpsT (SYNPCCP_1466): probable polysaccharide ABC transporter ATP-binding protein [K09691; EC 7.5.2.14]
  rfbB (SYNPCCP_3142): ATP-binding protein [K09691; EC 7.5.2.14]
  sll0496 (SYNPCCP_2878): hypothetical protein [K11720]
  slr0882 (SYNPCCP_1031): hypothetical protein [K11720]
  slr0251 (SYNPCCP_0141): ABC transporter [K06861; EC 7.5.2.5]
  slr0615 (SYNPCCP_2648): ABC transporter [K18889]
  slr1149 (SYNPCCP_0731): ABC transporter [K18890]
  hlyB (SYNPCCP_1689): toxin secretion ABC transporter ATP-binding protein [K11004]
  sll0182 (SYNPCCP_2459): ABC transporter [K02471]
